Pathway: Sulfur cycle - Polynucleobacter sp. KF022
KEGG pathway polk01320
Organism: Polynucleobacter sp. KF022 (Prokaryotes > Bacteria > Betaproteobacteria > Polynucleobacter)
Derived from the reference map by orthology, which does not show that the pathway is active here.
Only part of this genome's gene assignments is listed here.
Class: Pathway map

## Reactions
- Sulfite => Hydrogen sulfide. Hydrogen sulfide + 3 NADP+ + 3 H2O <=> Sulfite + 3 NADPH + 3 H+ (R00858, EC 1.8.1.2). Catalysed by sulfite reductase (NADPH) hemoprotein beta-component: cysI (PKF022_03680).
- Thiosulfate => Sulfate. Thiosulfate + 5 H2O + 8 Ferricytochrome c <=> 2 Sulfate + 8 Ferrocytochrome c + 10 H+ (R10151). Catalysed by sulfane dehydrogenase subunit SoxC: soxC (PKF022_08270); sulfur-oxidizing protein SoxZ: soxZ (PKF022_08300).
- Hydrogen sulfide => Sulfur. Hydrogen sulfide + 2 Ferricytochrome c <=> Sulfur + 2 Ferrocytochrome c + 2 H+ (R09499, EC 1.8.2.3). Catalysed by sulfide dehydrogenase [flavocytochrome c] flavoprotein chain: fccB-2 (PKF022_11550).

## Modules complete in this genome
- Sulfur oxidation, SOX system, thiosulfate => sulfate (M00595)
